328812.163 (emmamglass/ProbioticsAndWomensHealth): Peptidoglycan biosynthesis
Organism: Parabacteroides goldsteinii
6 reactions and 11 genes.
The model file names no subsystems; reactions are grouped by the subsystem or pathway that their identifiers have in BiGG, VMH, KEGG or MetaCyc, so a group may be only a fragment of its pathway.
Gene identifiers with a prefix, such as clj:CLJU_c32240, appear to be sequence matches in KEGG and can belong to other species.

- Bactoprenyl diphosphate + H2O -> Undecaprenylphosphate + Phosphate + 2 H+ in the cytosol. Undecaprenyl-diphosphate phosphohydrolase (EC 3.6.1.27), encoded by clj:CLJU_c32240 or pdi:BDI_0953 or parc:CI960_18250 or lho:LOOC260_108230 or tee:Tel_07705.
- UDPMurAc(oyl-L-Ala-D-gamma-Glu-L-Lys-D-Ala-D-Ala) + Undecaprenylphosphate <-> MurAc(oyl-L-Ala-D-gamma-Glu-L-Lys-D-Ala-D-Ala)-diphospho- undecaprenol + UMP in the cytosol. Udpmurac(Oyl-L-Ala-D-Gamma-Glu-L-Lys-D-Ala-D-Ala):Undecaprenyl-Phosphate Phospho-N-Acetylmuramoyl-Pentapeptide-Transferase (EC 2.7.8.13), encoded by pdi:BDI_2490.
- Undecaprenylphosphate + UDP-N-acetylmuramoyl-L-alanyl-D-glutamyl-6-carboxy-L-lysyl-D-alanyl- D-alanine <-> UMP + Undecaprenyl-diphospho-N-acetylmuramoyl-L-alanyl-D-glutamyl-meso-2-6-diaminopimeloyl-D-alanyl-D-alanine in the cytosol. Udp-N-Acetylmuramoyl-L-Alanyl-Gamma-D-Glutamyl-Meso-2,6-Diaminopimeloyl-D-Alanyl-D-Alanine:Undecaprenyl-Phosphate Phospho-N-Acetylmuramoyl-Pentapeptide-Transferase (EC 2.7.8.13), encoded by pdi:BDI_2490.
- Undecaprenyl-diphospho-N-acetylmuramoyl-L-alanyl-D-glutamyl-meso-2-6-diaminopimeloyl-D-alanyl-D-alanine + UDP-N-acetylglucosamine <-> Undecaprenyl-diphospho-N-acetylmuramoyl--N-acetylglucosamine-L-ala-D-glu-meso-2-6-diaminopimeloyl-D-ala-D-ala + UDP in the cytosol. Udp-N-Acetyl-D-Glucosamine:Undecaprenyl-Diphospho-N-Acetylmuramoyl-L-Alanyl-Gamma-D-Glutamyl-Meso-2,6-Diaminopimeloyl-D-Alanyl-D-Alanine 4-Beta-N-Acetylglucosaminlytransferase (EC 2.4.1.227), encoded by pdi:BDI_2487 or lxy:O159_16300.
- MurAc(oyl-L-Ala-D-gamma-Glu-L-Lys-D-Ala-D-Ala)-diphospho- undecaprenol + UDP-N-acetylglucosamine <-> Undecaprenyl-diphospho-N-acetylmuramoyl-(N-acetylglucosamine)-L-alanyl-gamma-D-glutamyl-L-lysyl-D-alanyl-D-alanine + UDP in the cytosol. Udp-N-Acetyl-D-Glucosamine:N-Acetyl-Alpha-D-Muramyl(Oyl-L-Ala-Gamma-D-Glu-L-Lys-D-Ala-D-Ala)-Diphosphoundecaprenol 4-Beta-N-Acetylglucosaminlytransferase (EC 2.4.1.227), encoded by pdi:BDI_2487 or lxy:O159_16300.
- UDP-N-acetylmuramoyl-L-alanyl-D-glutamyl-L-lysine + ATP + Ala-Ala <-> UDP-N-acetylmuramoyl-L-alanyl-D-glutamyl-L-lysyl-D-alanyl-D-alanine + ADP + Phosphate + H+ in the cytosol. Udp-N-Acetylmuramoyl-L-Alanyl-D-Glutamyl-L-Lysine:Alanyl-D-Alanine Ligase (Adp-Forming) (EC 6.3.2.10), encoded by parc:CI960_22925 or net:Neut_0907 or hmo:HM1_1592.